One subsystem of Path2Models BMID000000141878, a genome-scale metabolic model of Vibrio cholerae serotype O1 (strain ATCC 39541 / Ogawa 395 / O395): 32 reactions and 41 genes.
The model assigns no subsystems; reactions are grouped by the KEGG pathway of their KEGG reaction, so a group may be only a fragment of its pathway. Arrows are two-way because the pipeline did not curate directions.

1. L-serine hydro-lyase [adding 1-C-(indol-3-yl)glycerol 3-phosphate; L-tryptophan and glyceraldehyde-3-phosphate-forming], EC 4.2.1.20
   H2O + D-glyceraldehyde 3-phosphate + L-tryptophan zwitterion <-> L-serine + (1S,2R)-1-C-(indol-3-yl)glycerol 3-phosphate(2-)  (intracellular)
   Genes: VC0395_A0791 or VC0395_A0792 or MetaCyc_GI4W_885_MONOMER or MetaCyc_GI4W_886_MONOMER

2. (1S,2R)-1-C-(indol-3-yl)glycerol 3-phosphate D-glyceraldehyde-3-phosphate-lyase, EC 4.1.2.8, 4.2.1.20
   indole + D-glyceraldehyde 3-phosphate <-> (1S,2R)-1-C-(indol-3-yl)glycerol 3-phosphate(2-)  (intracellular)
   Genes: VC0395_A0791 or MetaCyc_GI4W_885_MONOMER

3. 1-(2-Carboxyphenylamino)-1-deoxy-D-ribulose-5-phosphate carboxy-lyase(cyclizing), EC 4.1.1.48
   H(+) + 1-(2-carboxylatophenylamino)-1-deoxy-D-ribulose 5-phosphate(3-) <-> CO(2) + H2O + (1S,2R)-1-C-(indol-3-yl)glycerol 3-phosphate(2-)  (intracellular)
   Genes: VC0395_A0793 or MetaCyc_GI4W_887_MONOMER

4. prephenate hydro-lyase (decarboxylating; phenylpyruvate-forming), EC 1.3.1.12, 4.2.1.51, 4.2.1.91
   H(+) + prephenate <-> CO(2) + H2O + keto-phenylpyruvate  (intracellular)
   Genes: VC0395_A0235 or MetaCyc_GI4W_342_MONOMER

5. L-arogenate hydro-lyase (decarboxylating; L-phenylalanine-forming), EC 4.2.1.51, 4.2.1.91
   H(+) + L-arogenate(1-) <-> CO(2) + H2O + L-phenylalanine  (intracellular)
   Genes: VC0395_A0235

6. Prephenate:NAD+ oxidoreductase(decarboxylating), EC 1.3.1.12, 1.3.1.43, 1.3.1.52
   prephenate + NAD(+) <-> NADH(2-) + CO(2) + 3-(4-hydroxyphenyl)pyruvate  (intracellular)
   Genes: VC0395_A0227

7. L-tyrosine:2-oxoglutarate aminotransferase, EC 2.6.1.1, 2.6.1.5, 2.6.1.57, 2.6.1.9
   2-oxoglutarate + L-tyrosine zwitterion <-> 3-(4-hydroxyphenyl)pyruvate + L-glutamate  (intracellular)
   Genes: VC0395_0447 or VC0395_A0704 or VC0395_A0911 or MetaCyc_GI4W_1001_MONOMER or MetaCyc_GI4W_3312_MONOMER

8. Prephenate:NADP+ oxidoreductase(decarboxylating), EC 1.3.1.13, 1.3.1.43
   CO(2) + 3-(4-hydroxyphenyl)pyruvate + NADPH <-> NADP(+) + prephenate  (intracellular)
   Genes: VC0395_A0227

9. Shikimate:NADP+ 3-oxidoreductase, EC 1.1.1.25, 1.1.1.282
   H(+) + NADPH + 3-Dehydroshikimate <-> NADP(+) + shikimate  (intracellular)
   Genes: VC0395_A2464 or MetaCyc_GI4W_2501_MONOMER

10. ATP:shikimate 3-phosphotransferase, EC 2.7.1.71
   H(+) + 3-phosphoshikimate + ADP <-> ATP + shikimate  (intracellular)
   Genes: VC0395_A2206 or MetaCyc_GI4W_2266_MONOMER

11. Shikimate:pyrroloquinoline-quinone 3-oxidoreductase, EC 1.1.5.8, 1.1.99.25
   3-Dehydroshikimate + pyrroloquinoline quinol(3-) <-> pyrroloquinoline quinone + shikimate  (intracellular)
   Genes: VC0395_A2464

12. shikimate:NAD+ 3-oxidoreductase, EC 1.1.1.-, 1.1.1.25, 1.1.1.282
   H(+) + NADH(2-) + 3-Dehydroshikimate <-> shikimate + NAD(+)  (intracellular)
   Genes: VC0395_A2464

13. L-phenylalanine:NAD+ oxidoreductase (deaminating), EC 1.4.1.20, 1.4.1.9
   H2O + NAD(+) + L-phenylalanine <-> H(+) + NADH(2-) + NH4(+) + keto-phenylpyruvate  (intracellular)
   Genes: VC0395_0447 or VC0395_A0704 or VC0395_A0911

14. chorismate pyruvate-lyase (amino-accepting; anthranilate-forming), EC 4.1.3.27
   H(+) + anthranilate + H2O + pyruvate <-> NH4(+) + chorismate(2-)  (intracellular)
   Genes: VC0395_A0795 or VC0395_A0796

15. 5-O-(1-Carboxyvinyl)-3-phosphoshikimate phosphate-lyase (chorismate-forming), EC 4.2.3.5
   chorismate(2-) + phosphate <-> 5-O-(1-carboxylatovinyl)-3-phosphonatoshikimate  (intracellular)
   Genes: VC0395_A1699 or MetaCyc_GI4W_1782_MONOMER

16. Phosphoenolpyruvate:3-phosphoshikimate 5-O-(1-carboxyvinyl)-transferase, EC 2.5.1.19
   3-phosphoshikimate + phosphoenolpyruvate <-> 5-O-(1-carboxylatovinyl)-3-phosphonatoshikimate + phosphate  (intracellular)
   Genes: VC0395_A1334 or MetaCyc_GI4W_1422_MONOMER

17. Chorismate pyruvate-lyase (amino-accepting), EC 4.1.3.27
   H(+) + anthranilate + pyruvate + L-glutamate <-> chorismate(2-) + L-glutamine zwitterion  (intracellular)
   Genes: VC0395_A0795 or VC0395_A0796 or MetaCyc_GI4W_2464_MONOMER or MetaCyc_GI4W_889_MONOMER or MetaCyc_GI4W_890_MONOMER

18. Chorismate pyruvatemutase, EC 5.4.99.5
   chorismate(2-) <-> prephenate  (intracellular)
   Genes: VC0395_A0227 or VC0395_A0235 or MetaCyc_GI4W_334_MONOMER or MetaCyc_GI4W_342_MONOMER

19. L-arogenate:2-oxoglutarate aminotransferase, EC 2.6.1.57, 2.6.1.78
   oxaloacetate + L-arogenate(1-) <-> L-aspartate(1-) + prephenate  (intracellular)
   Genes: VC0395_A0911

20. L-arogenate:2-oxoglutarate aminotransferase, EC 2.6.1.79
   2-oxoglutarate + L-arogenate(1-) <-> prephenate + L-glutamate  (intracellular)
   Genes: VC0395_A0911

21. L-Phenylalanine:2-oxoglutarate aminotransferase, EC 2.6.1.1, 2.6.1.24, 2.6.1.42, 2.6.1.5, 2.6.1.57, 2.6.1.58, 2.6.1.60, 2.6.1.7, 2.6.1.9
   2-oxoglutarate + L-phenylalanine <-> keto-phenylpyruvate + L-glutamate  (intracellular)
   Genes: VC0395_A0911 or VC0395_A0704 or VC0395_0447 or MetaCyc_GI4W_1001_MONOMER or MetaCyc_GI4W_3312_MONOMER

22. L-Phenylalanine:oxygen oxidoreductase (deaminating), EC 1.4.3.2
   H2O + dioxygen + L-phenylalanine <-> NH4(+) + keto-phenylpyruvate + hydrogen peroxide  (intracellular)
   Genes: VC0395_0447 or VC0395_A0704 or VC0395_A0911

23. L-Tyrosine:oxygen oxidoreductase (deaminating), EC 1.4.3.2
   H(+) + H2O + dioxygen + L-tyrosine zwitterion <-> H(+) + NH4(+) + 3-(4-hydroxyphenyl)pyruvate + hydrogen peroxide  (intracellular)
   Genes: VC0395_0447 or VC0395_A0704 or VC0395_A0911

24. L-tyrosine:pyruvate aminotransferase, EC 2.6.1.58
   pyruvate + L-tyrosine zwitterion <-> 3-(4-hydroxyphenyl)pyruvate + L-alanine zwitterion  (intracellular)
   Genes: VC0395_0447 or VC0395_A0704 or VC0395_A0911

25. L-phenylalanine:pyruvate aminotransferase, EC 2.6.1.58
   pyruvate + L-phenylalanine <-> keto-phenylpyruvate + L-alanine zwitterion  (intracellular)
   Genes: VC0395_0447 or VC0395_A0704 or VC0395_A0911

26. L-Phenylalanine,tetrahydrobiopterin:oxygen oxidoreductase (4-hydroxylating), EC 1.14.16.1
   5,6,7,8-tetrahydrobiopterin + dioxygen + L-phenylalanine <-> H2O + D-erythro-7,8-dihydrobiopterin + L-tyrosine zwitterion  (intracellular)
   Genes: VC0395_0407

27. L-serine hydro-lyase (adding indole; L-tryptophan-forming), EC 4.2.1.122, 4.2.1.20
   H2O + L-tryptophan zwitterion <-> indole + L-serine  (intracellular)
   Genes: VC0395_A0792 or VC0395_A0791 or MetaCyc_GI4W_886_MONOMER

28. Phosphoenolpyruvate:D-erythrose-4-phosphate C-(1-carboxyvinyl)transferase (phosphate hydrolysing, 2-carboxy-2-oxoethyl-forming), EC 2.5.1.54, 4.1.2.15
   H2O + D-erythrose 4-phosphate(2-) + phosphoenolpyruvate <-> 7-phospho-2-dehydro-3-deoxy-D-arabino-heptonate + phosphate  (intracellular)
   Genes: VC0395_0205 or VC0395_A0226 or VC0395_A1114 or MetaCyc_GI4W_333_MONOMER or MetaCyc_GI4W_1204_MONOMER or MetaCyc_GI4W_3070_MONOMER

29. 2-Dehydro-3-deoxy-D-arabino-heptonate 7-phosphate phosphate-lyase (cyclyzing), EC 4.2.3.4, 4.6.1.3
   (-)-3-dehydroquinate + phosphate <-> 7-phospho-2-dehydro-3-deoxy-D-arabino-heptonate  (intracellular)
   Genes: VC0395_A2205 or MetaCyc_GI4W_2265_MONOMER

30. N-(5-Phospho-D-ribosyl)anthranilate:pyrophosphate phosphoribosyl-transferase, EC 2.4.2.18
   anthranilate + 5-phosphoribosyl diphosphate <-> diphosphate(3-) + N-(5-phosphonato-beta-D-ribosyl)anthranilate  (intracellular)
   Genes: VC0395_A0794 or MetaCyc_GI4W_888_MONOMER

31. N-(5-Phospho-beta-D-ribosyl)anthranilate ketol-isomerase, EC 5.3.1.24
   N-(5-phosphonato-beta-D-ribosyl)anthranilate <-> 1-(2-carboxylatophenylamino)-1-deoxy-D-ribulose 5-phosphate(3-)  (intracellular)
   Genes: VC0395_A0793 or MetaCyc_GI4W_887_MONOMER

32. 3-Dehydroquinate hydro-lyase, EC 4.2.1.10
   H2O + 3-Dehydroshikimate <-> (-)-3-dehydroquinate  (intracellular)
   Genes: VC0395_A2690 or MetaCyc_GI4W_2713_MONOMER

Genes: VC0395_A0791, VC0395_A0792, MetaCyc_GI4W_885_MONOMER, MetaCyc_GI4W_886_MONOMER, VC0395_0447, VC0395_A0704, VC0395_A0911, MetaCyc_GI4W_1001_MONOMER, MetaCyc_GI4W_3312_MONOMER, VC0395_0407, VC0395_0205, VC0395_A0226, VC0395_A1114, MetaCyc_GI4W_333_MONOMER, MetaCyc_GI4W_1204_MONOMER, MetaCyc_GI4W_3070_MONOMER, VC0395_A1699, MetaCyc_GI4W_1782_MONOMER, VC0395_A0793, MetaCyc_GI4W_887_MONOMER, VC0395_A0794, MetaCyc_GI4W_888_MONOMER, VC0395_A0795, VC0395_A0796, MetaCyc_GI4W_2464_MONOMER, MetaCyc_GI4W_889_MONOMER, MetaCyc_GI4W_890_MONOMER, VC0395_A0227, VC0395_A0235, MetaCyc_GI4W_334_MONOMER, MetaCyc_GI4W_342_MONOMER, VC0395_A1334, MetaCyc_GI4W_1422_MONOMER, VC0395_A2206, MetaCyc_GI4W_2266_MONOMER, VC0395_A2464, MetaCyc_GI4W_2501_MONOMER, VC0395_A2690, MetaCyc_GI4W_2713_MONOMER, VC0395_A2205, MetaCyc_GI4W_2265_MONOMER

Subsystem: Phenylalanine, tyrosine and tryptophan biosynthesis